One subsystem of modelPP_Humantransferin (edkerk/pcSecYeastSpecies), a genome-scale metabolic model of Komagataella phaffii GS115: 3 reactions.
The model file names no subsystems; reactions are grouped by the subsystem or pathway that their identifiers have in BiGG, VMH, KEGG or MetaCyc, so a group may be only a fragment of its pathway.

1. 2-deoxy-D-arabino-heptulosonate 7-phosphate synthetase, mitochondrial, EC 2.5.1.54
   H2O + Phosphoenolpyruvate + D-Erythrose 4-phosphate => Phosphate + 2-Dehydro-3-deoxy-D-arabino-heptonate 7-phosphate  (mitochondrion)

2. diamine transaminase, EC 2.3.1.57
   Acetyl-CoA + Spermine => H+ + CoA + N1-Acetylspermine  (cytoplasm)

3. prephenate dehydrogenase, EC 1.3.1.12
   NAD+ + Prephenate => CO2 + NADH + 3-(4-Hydroxyphenyl)pyruvate  (cytoplasm)

Subsystem: Tyrosine, Tryptophan, and Phenylalanine Metabolism